Path2Models BMID000000142362: Fatty acid elongation
Organism: Neisseria meningitidis serogroup B / serotype 15 (strain H44/76)
1 reaction and 3 genes.
The model assigns no subsystems; reactions are grouped by the KEGG pathway of their KEGG reaction, so a group may be only a fragment of its pathway. Arrows are two-way because the pipeline did not curate directions.

reaction | equation | compartment | EC | gene rule | PMID
MNXR1988_i: Palmitoyl-CoA hydrolase | H2O + palmitoyl-CoA <=> H(+) + palmitate + CoA | intracellular | 3.1.2.2, 3.1.2.22 | NMBH4476_1246 or NMBH4476_0676 or NMBH4476_0937 | -